One subsystem of Campylobacter_jejuni_subsp._jejuni_CF93-6_SEED_model (yw595/SEED), a genome-scale metabolic model of Campylobacter jejuni subsp. jejuni: 13 reactions and 11 genes.

reaction | equation | compartment | EC | gene rule | PMID
O-Acetyl-L-homoserine acetate-lyase (adding methanethiol) | H2S2O3 + O-Acetyl-L-homoserine + trdrd <=> Acetate + Sulfite + Homocysteine + trdox | cytosol | 2.5.1.49 | peg.991 | -
5-Methyltetrahydropteroyltri-L-glutamate:L-homocysteine | Homocysteine + 5-Methyltetrahydropteroyltri-L-glutamate <=> L-Methionine + Tetrahydropteroyltri-L-glutamate | cytosol | 2.1.1.14 | peg.17 | -
ATP:L-methione S-adenosyltransferase | H2O + ATP + L-Methionine => Phosphate + PPi + S-Adenosyl-L-methionine | cytosol | 2.5.1.6 | peg.119 | -
S-(5-deoxy-D-ribos-5-yl)-L-homocysteine homocysteine-lyase | S-Ribosylhomocysteine <=> Homocysteine + 4-5-dihydroxy-2-3-pentanedione | cytosol | 4.4.1.21 | peg.20 | -
O-Succinyl-L-homoserine succinate-lyase (adding cysteine) | H2S + O-Succinyl-L-homoserine <=> Succinate + H+ + Homocysteine | cytosol | 2.5.1.48 | peg.991 | -
5-methyltetrahydrofolate:NAD+ oxidoreductase | NAD + 5-Methyltetrahydrofolate <=> NADH + H+ + 5-10-Methylenetetrahydrofolate | cytosol | 1.5.1.20 | peg.16 | -
5-methyltetrahydrofolate:NADP+ oxidoreductase | NADP + 5-Methyltetrahydrofolate <=> NADPH + H+ + 5-10-Methylenetetrahydrofolate | cytosol | 1.5.1.20 | peg.16 | -
L-Homoserine:NADP+ oxidoreductase | NADP + L-Homoserine <=> NADPH + H+ + L-Aspartate4-semialdehyde | cytosol | 1.1.1.3 | peg.1286 | -
O-Acetyl-L-homoserine acetate-lyase (adding methanethiol) | H2S + O-Acetyl-L-homoserine => Acetate + H+ + Homocysteine | cytosol | 2.5.1.49 | peg.991 | -
serine O-acetyltransferase | Acetyl-CoA + L-Serine => CoA + O-Acetyl-L-serine | cytosol | 2.3.1.30 | peg.963 | -
ATP:L-homoserine O-phosphotransferase | ATP + L-Homoserine <=> ADP + O-Phospho-L-homoserine | cytosol | 2.7.1.39 | peg.1270 | -
Cystathionine L-homocysteine-lyase (deaminating) | H2O + Cystathionine => NH3 + Pyruvate + Homocysteine | cytosol | 4.4.1.8 | (peg.332) or (peg.383) | -
Succinyl-CoA:L-homoserine O-succinyltransferase | Succinyl-CoA + L-Homoserine => CoA + O-Succinyl-L-homoserine | cytosol | 2.3.1.46 | peg.990 | -

Subsystem: Methionine Biosynthesis